Bacteroides_massiliensis_B846dnLKV334 (opencobra/cobratoolbox): Tryptophan metabolism
Organism: Phocaeicola massiliensis
8 reactions and 7 genes.

reaction | equation | compartment | EC | gene rule | PMID
ANS: anthranilate synthase | chorismate + L-glutamine => H+ + L-glutamate(1-) + pyruvate + anthranilate | cytosol | 4.1.3.27 | 1121098.3.peg.662 or 1121098.3.peg.663 | -
ANPRT: anthranilate phosphoribosyltransferase | 5-Phospho-alpha-D-ribose 1-diphosphate + anthranilate => Diphosphate + N-(5-Phospho-D-ribosyl)anthranilate | cytosol | 2.4.2.18 | 1121098.3.peg.661 | -
PRAI: phosphoribosylanthranilate isomerase | N-(5-Phospho-D-ribosyl)anthranilate <=> 1-(2-Carboxyphenylamino)-1-deoxy-D-ribulose 5-phosphate | cytosol | 5.3.1.24 | 1121098.3.peg.659 | -
IGPS: indole-3-glycerol-phosphate synthase | H+ + 1-(2-Carboxyphenylamino)-1-deoxy-D-ribulose 5-phosphate => H2O + CO2 + C-(3-Indolyl)-glycerol 3-phosphate | cytosol | 4.1.1.48 | 1121098.3.peg.660 | -
TRPS1: tryptophan synthase (indoleglycerol phosphate) | L-serine + C-(3-Indolyl)-glycerol 3-phosphate => H2O + Glyceraldehyde 3-phosphate + L-tryptophan | cytosol | 4.2.1.20 | 1121098.3.peg.658 or 1121098.3.peg.664 | -
TRPS3r: (1S,2R)-1-C-(indol-3-yl)glycerol 3-phosphate | C-(3-Indolyl)-glycerol 3-phosphate <=> Glyceraldehyde 3-phosphate + Indole | cytosol | - | 1121098.3.peg.658 or 1121098.3.peg.664 | -
TRPS2r: Tryptophan synthase (indole), reversible | L-serine + Indole <=> H2O + L-tryptophan | cytosol | - | 1121098.3.peg.658 or 1121098.3.peg.664 | -
ANS2: anthranilate synthase 2 | Ammonium + chorismate => H2O + H+ + pyruvate + anthranilate | cytosol | 4.1.3.27 | 1121098.3.peg.662 or 1121098.3.peg.663 | -